One subsystem of SGB_021 (petemeng/metagenomics-best-practices), a genome-scale metabolic model of an organism or community that the file does not name: 6 reactions and 3 genes.

- ATP + Glucose-1-phosphate <-> PPi + ADPglucose in the cytosol. ATP:alpha-D-glucose-1-phosphate adenylyltransferase (EC 2.7.7.27), encoded by SGB_021__k141_31727_14 or SGB_021__k141_935_4.
- Glucose-1-phosphate <-> D-glucose-6-phosphate in the cytosol. alpha-D-Glucose 1-phosphate 1,6-phosphomutase (EC 5.4.2.2), encoded by SGB_021__k141_21023_1.
- Ribose 1-phosphate <-> ribose-5-phosphate in the cytosol. D-Ribose 1,5-phosphomutase (EC 5.4.2.2), encoded by SGB_021__k141_21023_1.
- alpha-D-Hexose 1-phosphate <-> alpha-D-Hexose 6-phosphate in the cytosol. alpha-D-Hexose 1-phosphate 1,6-phosphomutase (EC 5.4.2.2), encoded by SGB_021__k141_21023_1.
- Glucose-1-phosphate <-> beta-D-Glucose 6-phosphate in the cytosol. alpha-D-glucose 1,6-phosphomutase (EC 5.4.2.2), encoded by SGB_021__k141_21023_1.
- Ribose 1-phosphate <-> alpha-D-Ribose 5-phosphate in the cytosol. D-Ribose 1,5-phosphomutase (EC 5.4.2.2), encoded by SGB_021__k141_21023_1.

Subsystem: glucosylglycerol biosynthesis